Cardiolipin Biosynthesis CL(a-13:0/14:0/i-16:0/18:2(9Z,11Z)) (SMP0230794)

Organism: Homo sapiens
Category: Metabolite Pathway / Metabolic

Summary
Cardiolipin (CL) is an important component of the inner mitochondrial membrane where it constitutes about 20% of the total lipid composition. It is essential for the optimal function of numerous enzymes that are involved in mitochondrial energy metabolism (Wikipedia). Cardiolipin biosynthesis occurs mainly in the mitochondria, but there also exists an alternative synthesis route for CDP-diacylglycerol that takes place in the endoplasmic reticulum. This second route may supplement this pathway. All membrane-localized enzymes are coloured dark green in the image. First, dihydroxyacetone phosphate (or glycerone phosphate) from glycolysis is used by the cytosolic enzyme glycerol-3-phosphate dehydrogenase [NAD(+)] to synthesize sn-glycerol 3-phosphate. Second, the mitochondrial outer membrane enzyme glycerol-3-phosphate acyltransferase esterifies an acyl-group to the sn-1 position of sn-glycerol 3-phosphate to form 1-acyl-sn-glycerol 3-phosphate (lysophosphatidic acid or LPA). Third, the enzyme 1-acyl-sn-glycerol-3-phosphate acyltransferase converts LPA into phosphatidic acid (PA or 1,2-diacyl-sn-glycerol 3-phosphate) by esterifying an acyl-group to the sn-2 position of the glycerol backbone. PA is then transferred to the inner mitochondrial membrane to continue cardiolipin synthesis. Fourth, magnesium-dependent phosphatidate cytidylyltransferase catalyzes the conversion of PA into CDP-diacylglycerol. Fifth, CDP-diacylglycerol--glycerol-3-phosphate 3-phosphatidyltransferase synthesizes phosphatidylglycerophosphate (PGP). Sixth, phosphatidylglycerophosphatase and protein-tyrosine phosphatase dephosphorylates PGP to form phosphatidylglycerol (PG). Last, cardiolipin synthase catalyzes the synthesis of cardiolipin by transferring a phosphatidyl group from a second CDP-diacylglycerol to PG. It requires a divalent metal cation cofactor.

Reactions among these elements
1. Dihydroxyacetone phosphate + NADH => Glycerol 3-phosphate + NAD; catalysed by Glycerol-3-phosphate dehydrogenase [NAD(+)], cytoplasmic (GPD1)
2. Anteisotridecanoyl-CoA + Glycerol 3-phosphate => Coenzyme A + LysoPA(a-13:0/0:0); catalysed by Glycerol-3-phosphate acyltransferase (GPAM)

Proteins
Glycerol-3-phosphate dehydrogenase [NAD(+)], cytoplasmic (GPD1, P21695); 1-Acyl-sn-glycerol-3-phosphate acyltransferase epsilon (AGPAT5, Q9NUQ2); Phosphatidate cytidylyltransferase 2 (CDS2, O95674); CDP-diacylglycerol--glycerol-3-phosphate 3-phosphatidyltransferase, mitochondrial (PGS1, Q32NB8); Phosphatidylglycerophosphatase and protein-tyrosine phosphatase 1 (PTPMT1, Q8WUK0); Cardiolipin synthase (CRLS1, Q9UJA2); Glycerol-3-phosphate acyltransferase

Genes in the diagram
GPAM

Metabolites
Anteisotridecanoyl-CoA; CDP-DG(i-16:0/18:2(9Z,11Z)); Coenzyme A; Cytidine monophosphate; Cytidine triphosphate; Dihydroxyacetone phosphate; Glycerol 3-phosphate; Hydrogen Ion; LysoPA(a-13:0/0:0); NAD; NADH; PG(16:0/16:0); Phosphate; Pyrophosphate; Tetradecanoyl-CoA ; Water

References
PMID 16678169, PMID 21173190, PMID 22409430, PMID 16460752, PMID 24549054, PMID 7772607, PMID 14702039, PMID 17974005